One subsystem of 28189.7 (emmamglass/PATHGENN), a genome-scale metabolic model of Capnocytophaga cynodegmi: 19 reactions and 23 genes.
The model file names no subsystems; reactions are grouped by the subsystem or pathway that their identifiers have in BiGG, VMH, KEGG or MetaCyc, so a group may be only a fragment of its pathway.
Gene identifiers with a prefix, such as djj:COP05_06865, appear to be sequence matches in KEGG and can belong to other species.

- Creatine + H2O => Urea + Sarcosine in the cytosol. Creatine amidinohydrolase (EC 3.5.3.3), encoded by djj:COP05_06865.
- L-Aspartate + ATP <=> 4-Phospho-L-aspartate + ADP in the cytosol. Aspartate Kinase (EC 2.7.2.4), encoded by ccyn:CGC48_07445 or ccyn:CGC48_08625.
- NADPH + H+ + 4-Phospho-L-aspartate <=> L-Aspartate4-semialdehyde + NADP + Phosphate in the cytosol. Aspartate-Semialdehyde Dehydrogenase (EC 1.2.1.11), encoded by ccyn:CGC48_01370 or kci:CKCE_0405.
- NAD + L-Homoserine <=> NADH + H+ + L-Aspartate4-semialdehyde in the cytosol. Homoserine Dehydrogenase (EC 1.1.1.3), encoded by ccyn:CGC48_08625.
- NADP + L-Homoserine <=> NADPH + H+ + L-Aspartate4-semialdehyde in the cytosol. Homoserine Dehydrogenase (EC 1.1.1.3), encoded by ccyn:CGC48_08625.
- L-Threonine + NAD <=> L-2-Amino-acetoacetate + NADH + H+ in the cytosol. L-Threonine:NAD+ oxidoreductase (EC 1.1.1.103), encoded by fek:C1H87_02770.
- Acetyl-CoA + Glycine <=> CoA + L-2-Amino-acetoacetate in the cytosol. Acetyl-Coa:Glycine C-Acetyltransferase (EC 2.3.1.29), encoded by ccyn:CGC48_07725 or ccm:Ccan_10020.
- 3-Phosphoglycerate + NAD <=> 3-Phosphonooxypyruvate + NADH + H+ in the cytosol. Phosphoglycerate Dehydrogenase (EC 1.1.1.95), encoded by ccyn:CGC48_01815 or ccyn:CGC48_06390.
- phosphoserine + 2-Oxoglutarate <=> L-Glutamate + 3-Phosphonooxypyruvate in the cytosol. 3Php Transaminase (EC 2.6.1.52), encoded by ccyn:CGC48_08880.
- L-Serine + Indoleglycerol phosphate <=> H2O + L-Tryptophan + Glyceraldehyde3-phosphate in the cytosol. Tryptophan Synthase (EC 4.2.1.20), encoded by ccyn:CGC48_10230 or ccyn:CGC48_03980 or ccyn:CGC48_03985.
- L-Serine => NH3 + Pyruvate in the cytosol. L-Serine Ammonia-Lyase (EC 4.2.1.13, 4.3.1.17, 4.3.1.19), encoded by ccyn:CGC48_10090 or ccyn:CGC48_07950.
- L-Threonine => NH3 + 2-Oxobutyrate in the cytosol. L-serine dehydratase (EC 4.3.1.19), encoded by ccyn:CGC48_07950.
- L-Serine + CDP-diacylglycerol <=> CMP + H+ + ps_BS in the cytosol. Cdp-Diacylglycerol:L-Serine 3-Phosphatidyltransferase (EC 2.7.8.8), encoded by ccyn:CGC48_01635.
- L-Serine + Tetrahydrofolate <=> H2O + Glycine + 5-10-Methylenetetrahydrofolate in the cytosol. 5,10-Methylenetetrahydrofolate:glycine hydroxymethyltransferase (EC 2.1.2.1), encoded by ccyn:CGC48_01610.
- Glycine + H+ + Lipoylprotein <=> CO2 + S-Aminomethyldihydrolipoylprotein in the cytosol. Glycine-Cleavage Complex (Lipoylprotein), Mitochondrial (EC 1.4.4.2), encoded by ccyn:CGC48_02570.
- S-Aminomethyldihydrolipoylprotein + Tetrahydrofolate <=> Dihydrolipolprotein + NH3 + 5-10-Methylenetetrahydrofolate in the cytosol. S-Aminomethyldihydrolipoylprotein:(6S)-Tetrahydrofolate Aminomethyltransferase (Ammonia-Forming) (EC 2.1.2.10), encoded by ccyn:CGC48_09075.
- NAD + Dihydrolipolprotein <=> Lipoylprotein + NADH + H+ in the cytosol. dihydrolipoylprotein:NAD+ oxidoreductase (EC 1.8.1.4), encoded by ccyn:CGC48_01310 or ccyn:CGC48_00480.
- L-Serine + H+ + H2S <=> H2O + L-Cysteine in the cytosol. L-Serine Hydro-Lyase (Adding Hydrogen Sulfide, L-Cysteine-Forming) (EC 4.2.1.22), encoded by ccyn:CGC48_01945.
- L-Serine + Homocysteine <=> H2O + (2R)-2-azaniumyl-4-{[(2R)-2-azaniumyl-2-carboxylatoethyl]sulfanyl}butanoate in the cytosol. CYSTATHIONINE-BETA-SYNTHASE-RXN (EC 4.2.1.22), encoded by ccyn:CGC48_01945.

Subsystem: Glycine, serine and threonine metabolism